One subsystem of Chlamydia trachomatis D/UW-3/CX SEED model (ModelSEED/ProjectNotebooks), a genome-scale metabolic model of Chlamydia trachomatis: 9 reactions and 7 genes.

reaction | equation | compartment | EC | gene rule | PMID
isopentenyl-diphosphate:NAD(P)+ oxidoreductase | NADPH + H+ + 1-Hydroxy-2-methyl-2-butenyl 4-diphosphate → H2O + NADP + Isopentenyldiphosphate | cytosol | 1.17.1.2 | peg.879 | -
di-trans,poly-cis-Decaprenyl-diphosphate:isopentenyl-diphosphate | 7 Isopentenyldiphosphate + trans,trans,cis-Geranylgeranyl diphosphate → 7 PPi + Bactoprenyl diphosphate | cytosol | 2.5.1.31 | peg.461 | -
Farnesyl diphosphate:Isopentenyl diphosphate farnesyl transferase | Isopentenyldiphosphate + Farnesyldiphosphate → PPi + trans,trans,cis-Geranylgeranyl diphosphate | cytosol | 2.5.1.- | peg.461 | -
1-Deoxy-D-xylulose-5-phosphate pyruvate-lyase (carboxylating) | Pyruvate + H+ + Glyceraldehyde3-phosphate → CO2 + 1-deoxy-D-xylulose5-phosphate | cytosol | 2.2.1.7 | peg.336 | -
1-Deoxy-D-xylulose-5-phosphate isomeroreductase | NADP + 2-C-methyl-D-erythritol4-phosphate ⇌ NADPH + H+ + 1-deoxy-D-xylulose5-phosphate | cytosol | 1.1.1.267 | peg.72 | -
dimethyallyl diphosphate:NADP+ oxidoreductase | NADPH + H+ + 1-Hydroxy-2-methyl-2-butenyl 4-diphosphate → H2O + NADP + DMAPP | cytosol | 1.17.1.2 | peg.879 | -
CTP: 2-C-Methyl-D-erythritol 4-phosphate cytidylyltransferase | CTP + 2-C-methyl-D-erythritol4-phosphate ⇌ PPi + 4--cytidine5-diphospho-2-C-methyl-D-erythritol | cytosol | 2.7.7.60 | peg.473 | -
ATP: 4-(Cytidine 5'-diphospho)-2-C-methyl-D-erythritol | ATP + 4--cytidine5-diphospho-2-C-methyl-D-erythritol ⇌ ADP + 2-phospho-4--cytidine5-diphospho-2-C-methyl-D-erythritol | cytosol | 2.7.1.148 | peg.822 | -
2-Phospho-4-(cytidine 5'-diphospho)-2-C-methyl-D-erythritol | 2-phospho-4--cytidine5-diphospho-2-C-methyl-D-erythritol ⇌ CMP + 2-C-methyl-D-erythritol2-4-cyclodiphosphate | cytosol | 4.6.1.12 | peg.444 | -

Genes: peg.444, peg.822, peg.879, peg.461, peg.336, peg.72, peg.473

Subsystem: Mevalonate Branch of Isoprenoid Biosynthesis